Glycine, serine and threonine metabolism in Moraxella ovis
Subsystem of KBase model GCF_001636015.1, a genome-scale metabolic model of Moraxella ovis. It holds 20 reactions and 21 genes.
The model file names no subsystems; reactions are grouped by the subsystem or pathway that their identifiers have in BiGG, VMH, KEGG or MetaCyc, so a group may be only a fragment of its pathway.

1. ATP:L-aspartate 4-phosphotransferase, EC 2.7.2.4
   ATP + L-Aspartate ⇌ ADP + 4-Phospho-L-aspartate  (cytosol)
   Genes: MOVS_RS04325

2. L-Aspartate-4-semialdehyde:NADP+ oxidoreductase (phosphorylating), EC 1.2.1.11
   NADPH + H+ + 4-Phospho-L-aspartate → NADP + Phosphate + L-Aspartate4-semialdehyde  (cytosol)
   Genes: MOVS_RS06285

3. L-Homoserine:NAD+ oxidoreductase, EC 1.1.1.3
   NAD + L-Homoserine ⇌ NADH + H+ + L-Aspartate4-semialdehyde  (cytosol)
   Genes: MOVS_RS07405

4. L-Homoserine:NADP+ oxidoreductase, EC 1.1.1.3
   NADP + L-Homoserine ⇌ NADPH + H+ + L-Aspartate4-semialdehyde  (cytosol)
   Genes: MOVS_RS07405

5. ATP:L-homoserine O-phosphotransferase, EC 2.7.1.39
   ATP + L-Homoserine ⇌ ADP + H+ + O-Phospho-L-homoserine  (cytosol)
   Genes: MOVS_RS00870

6. O-phospho-L-homoserine phosphate-lyase (adding water;L-threonine-forming), EC 4.2.3.1, 4.2.99.2
   H2O + O-Phospho-L-homoserine → Phosphate + L-Threonine  (cytosol)
   Genes: MOVS_RS10705

7. L-threonine ammonia-lyase (2-oxobutanoate-forming), EC 4.3.1.19
   L-Threonine → NH3 + 2-Oxobutyrate  (cytosol)
   Genes: MOVS_RS03555

8. L-threonine acetaldehyde-lyase (glycine-forming), EC 4.1.2.5
   L-Threonine ⇌ Glycine + Acetaldehyde  (cytosol)
   Genes: MOVS_RS02285

9. 5,10-Methylenetetrahydrofolate:glycine hydroxymethyltransferase, EC 2.1.2.1
   H2O + Glycine + 5-10-Methylenetetrahydrofolate ⇌ L-Serine + Tetrahydrofolate  (cytosol)
   Genes: MOVS_RS01535

10. L-serine ammonia-lyase, EC 4.2.1.13, 4.3.1.17, 4.3.1.19
   L-Serine → NH3 + Pyruvate  (cytosol)
   Genes: MOVS_RS05475

11. L-serine hydro-lyase [adding 1-C-(indol-3-yl)glycerol 3-phosphate; L-tryptophan and glyceraldehyde-3-phosphate-forming], EC 4.2.1.20
   L-Serine + Indoleglycerol phosphate → H2O + L-Tryptophan + Glyceraldehyde3-phosphate  (cytosol)
   Genes: MOVS_RS03015 and MOVS_RS03005

12. S-aminomethyldihydrolipoylprotein:(6S)-tetrahydrofolate aminomethyltransferase (ammonia-forming), EC 2.1.2.10
   Tetrahydrofolate + S-Aminomethyldihydrolipoylprotein → NH3 + 5-10-Methylenetetrahydrofolate + Dihydrolipolprotein  (cytosol)
   Genes: MOVS_RS03960 and MOVS_RS03950

13. dihydrolipoylprotein:NAD+ oxidoreductase, EC 1.8.1.4
   NAD + Dihydrolipolprotein ⇌ NADH + H+ + Lipoylprotein  (cytosol)
   Genes: (MOVS_RS03950 and MOVS_RS03945) or MOVS_RS03950

14. glycine:lipoylprotein oxidoreductase (decarboxylating and acceptor-aminomethylating), EC 1.4.4.2
   Glycine + H+ + Lipoylprotein → CO2 + S-Aminomethyldihydrolipoylprotein  (cytosol)
   Genes: MOVS_RS03945

15. O-phospho-L-serine phosphohydrolase, EC 3.1.3.3
   H2O + phosphoserine → Phosphate + L-Serine  (cytosol)
   Genes: MOVS_RS02725 and MOVS_RS03290

16. 3-Phospho-D-glycerate:NAD+ 2-oxidoreductase, EC 1.1.1.95
   NAD + 3-Phosphoglycerate ⇌ NADH + H+ + 3-Phosphonooxypyruvate  (cytosol)
   Genes: MOVS_RS01820 and MOVS_RS08880

17. 3-Phosphoserine:2-oxoglutarate aminotransferase, EC 2.6.1.52
   2-Oxoglutarate + phosphoserine ⇌ L-Glutamate + 3-Phosphonooxypyruvate  (cytosol)
   Genes: MOVS_RS05055

18. choline dehydrogenase, EC 1.1.1.1
   NAD + Choline ⇌ NADH + H+ + Betaine aldehyde  (cytosol)
   Genes: MOVS_RS05710

19. p-cumic alcohol:NAD+ oxidoreductase, EC 1.2.1.8
   H2O + NAD + Betaine aldehyde → NADH + 2 H+ + BET  (cytosol)
   Genes: MOVS_RS05715

20. p-Cumic alcohol:NADP+ oxidoreductase, EC 1.2.1.8
   H2O + NADP + Betaine aldehyde → NADPH + 2 H+ + BET  (cytosol)
   Genes: MOVS_RS05715